# Thiamine metabolism - Sphingomonas sp. NIBR02145
KEGG pathway spnb00730
Organism: Sphingomonas sp. NIBR02145 (Prokaryotes > Bacteria > Alphaproteobacteria > Sphingomonas)
Genes are placed on KEGG's reference pathway by orthology. The organism may not use every step.
Only part of this genome's gene assignments is listed here.
Class: Metabolism > Metabolism of cofactors and vitamins

Thiamine biosynthesis, archaea, AIR (+ NAD+) => TMP/TPP (module M00896, partly present)
Step 1: Glycine + NAD+ => ADP-5-ethyl-4-methylthiazole-2-carboxylate. Reaction R12026.
Step 2: ADP-5-ethyl-4-methylthiazole-2-carboxylate => 2-(2-Carboxy-4-methylthiazol-5-yl)ethyl phosphate. Reaction R10711.
Step 3: New starting compound: Aminoimidazole ribotide => 4-Amino-2-methyl-5-(phosphooxymethyl)pyrimidine. Aminoimidazole ribotide + S-Adenosyl-L-methionine <=> 4-Amino-2-methyl-5-(phosphooxymethyl)pyrimidine + 5'-Deoxyadenosine + L-Methionine + Formate + CO (R03472, EC 4.1.99.17). Catalysed by phosphomethylpyrimidine synthase: thiC (O3305_14900).
Step 4: 4-Amino-2-methyl-5-(phosphooxymethyl)pyrimidine => 4-Amino-5-hydroxymethyl-2-methylpyrimidine diphosphate. ATP + 4-Amino-2-methyl-5-(phosphooxymethyl)pyrimidine <=> ADP + 4-Amino-5-hydroxymethyl-2-methylpyrimidine diphosphate (R04509, EC 2.7.4.7). Catalysed by hydroxymethylpyrimidine/phosphomethylpyrimidine kinase: thiD (O3305_14355).
Step 5: 4-Amino-5-hydroxymethyl-2-methylpyrimidine diphosphate + 2-(2-Carboxy-4-methylthiazol-5-yl)ethyl phosphate => Thiamin monophosphate. Reaction R10712.
Step 6: Thiamin monophosphate => Thiamin diphosphate. ATP + Thiamin monophosphate <=> ADP + Thiamin diphosphate (R00617, EC 2.7.4.16). Catalysed by thiamine-monophosphate kinase: thiL (O3305_19245).

Further reactions
1-Deoxy-D-xylulose 5-phosphate + Iminoglycine + Thiocarboxy-[sulfur-carrier protein] => 2-[(2R,5Z)-2-Carboxy-4-methylthiazol-5(2H)-ylidene]ethyl phosphate. 1-Deoxy-D-xylulose 5-phosphate + Iminoglycine + Thiocarboxy-[sulfur-carrier protein] <=> 2-[(2R,5Z)-2-Carboxy-4-methylthiazol-5(2H)-ylidene]ethyl phosphate + Sulfur-carrier protein + 2 H2O (R10247, EC 2.8.1.10). Catalysed by thiazole synthase: thiS (O3305_22235).
Thiamin monophosphate => Thiamine. Thiamin monophosphate + H2O <=> Thiamine + Orthophosphate (R02135, EC 3.1.3.1). Catalysed by alkaline phosphatase: phoA (O3305_08405).
4-Amino-5-hydroxymethyl-2-methylpyrimidine => 4-Amino-2-methyl-5-(phosphooxymethyl)pyrimidine. ATP + 4-Amino-5-hydroxymethyl-2-methylpyrimidine <=> ADP + 4-Amino-2-methyl-5-(phosphooxymethyl)pyrimidine (R03471, EC 2.7.1.49). Catalysed by hydroxymethylpyrimidine/phosphomethylpyrimidine kinase: thiD.
Thiamin diphosphate => Thiamin triphosphate. Thiamin diphosphate + ADP <=> Thiamin triphosphate + AMP (R11319, EC 2.7.4.3). Catalysed by adenylate kinase: O3305_22015.
D-Glyceraldehyde 3-phosphate + Pyruvate => 1-Deoxy-D-xylulose 5-phosphate. Pyruvate + D-Glyceraldehyde 3-phosphate <=> 1-Deoxy-D-xylulose 5-phosphate + CO2 (R05636, EC 2.2.1.7). Catalysed by 1-deoxy-D-xylulose-5-phosphate synthase: dxs (O3305_10760).
